One subsystem of kh2_transposed_filled_constrained (YahyaFarooqi/AntiGEM), a genome-scale metabolic model of Bacillus subtilis subsp. subtilis str. 168: 10 reactions and 14 genes.
The model file names no subsystems; reactions are grouped by the subsystem or pathway that their identifiers have in BiGG, VMH, KEGG or MetaCyc, so a group may be only a fragment of its pathway.

1. Glucose-6-phosphate isomerase, EC 5.3.1.9
   D-Glucose 6-phosphate => D-Fructose 6-phosphate  (cytosol)
   Genes: pgi [BSU31350]

2. Phosphofructokinase, EC 2.7.1.11
   ATP + D-Fructose 6-phosphate => ADP + D-Fructose 1,6-bisphosphate + H+  (cytosol)
   Genes: pfkA [BSU29190]

3. Fructose-bisphosphate aldolase, EC 4.1.2.13
   D-Fructose 1,6-bisphosphate => Dihydroxyacetone phosphate + Glyceraldehyde 3-phosphate  (cytosol)
   Genes: iolJ [BSU39670] or fbaA [BSU37120]

4. Triose-phosphate isomerase, EC 5.3.1.1
   Dihydroxyacetone phosphate => Glyceraldehyde 3-phosphate  (cytosol)
   Genes: tpiA [BSU33920]

5. Glyceraldehyde-3-phosphate dehydrogenase, EC 1.2.1.12, 1.2.1.59
   Glyceraldehyde 3-phosphate + NAD+ + Phosphate => 3-Phospho-D-glyceroyl phosphate + H+ + NADH  (cytosol)
   Genes: gapA [BSU33940]

6. Phosphoglycerate kinase, EC 2.7.2.3
   3-Phospho-D-glyceroyl phosphate + ADP => 3-Phospho-D-glycerate + ATP  (cytosol)
   Genes: pgk [BSU33930]

7. Phosphoglycerate mutase, EC 5.4.2.1, 5.4.2.11, 5.4.2.12
   3-Phospho-D-glycerate => D-Glycerate 2-phosphate  (cytosol)
   Genes: pgm [BSU33910]

8. Enolase, EC 4.2.1.11
   D-Glycerate 2-phosphate => H2O + Phosphoenolpyruvate  (cytosol)
   Genes: eno [BSU33900]

9. Pyruvate kinase, EC 2.7.1.40
   ADP + H+ + Phosphoenolpyruvate => ATP + Pyruvate  (cytosol)
   Genes: pyk [BSU29180]

10. Pyruvate dehydrogenase, EC 1.8.1.4, 1.2.1.51, 1.2.4.1, 2.3.1.12
   CoA + NAD+ + Pyruvate => Acetyl-CoA + CO2 + NADH  (cytosol)
   Genes: pdhA [BSU14580] and pdhB [BSU14590] and pdhC [BSU14600] and pdhD [BSU14610]

Genes: iolJ, fbaA, gapA, eno, pgi, pyk, tpiA, pdhA, pdhB, pdhC, pdhD, pfkA, pgk, pgm

Subsystem: Glycolysis / Gluconeogenesis